Carotenoid biosynthesis in Listeria monocytogenes serotype 1/2a (strain 08-5578)
Subsystem of Path2Models BMID000000140320, a genome-scale metabolic model of Listeria monocytogenes serotype 1/2a (strain 08-5578). It holds 4 reactions and 1 gene.
The model assigns no subsystems; reactions are grouped by the KEGG pathway of their KEGG reaction, so a group may be only a fragment of its pathway. Arrows are two-way because the pipeline did not curate directions.

1. 15-cis-phytoene:acceptor oxidoreductase (MNXR61213_i), EC 1.3.99.-, 1.3.99.28, 1.3.99.29, 1.3.99.30, 1.3.99.31
   15-cis-phytoene + an oxidized electron acceptor ⇌ all-trans-phytofluene + AH2  (intracellular)
   Genes: LM5578_1082

2. 15-cis-phytoene:acceptor oxidoreductase (MNXR59715_i), EC 1.3.5.5, 1.3.99.-, 1.3.99.28, 1.3.99.29, 1.3.99.30, 1.3.99.31
   all-trans-zeta-carotene + AH2 ⇌ all-trans-phytofluene + an oxidized electron acceptor  (intracellular)
   Genes: LM5578_1082

3. Neurosporene, hydrogen-donor:oxygen oxidoreductase (MNXR59719_i), EC 1.3.5.6, 1.3.99.26, 1.3.99.30, 1.3.99.31
   2 H2O + lycopene + an oxidized electron acceptor ⇌ AH2 + dioxygen + neurosporene  (intracellular)
   Genes: LM5578_1082

4. zeta-Carotene, hydrogen-donor:oxygen oxidoreductase (MNXR59717_i), EC 1.3.5.6, 1.3.99.26, 1.3.99.28, 1.3.99.30, 1.3.99.31
   2 H2O + an oxidized electron acceptor + neurosporene ⇌ all-trans-zeta-carotene + AH2 + dioxygen  (intracellular)
   Genes: LM5578_1082